Pathway: Degradation of aromatic compounds - Photorhabdus thracensis
KEGG pathway ptt01220
Organism: Photorhabdus thracensis (Prokaryotes > Bacteria > Enterobacteria > Photorhabdus)
Projected from a reference pathway through KEGG orthologs, so not all of it need apply to this organism.
Class: Pathway map

Homoprotocatechuate degradation, homoprotocatechuate => 2-oxohept-3-enedioate (module M00533, complete in this genome)
(1) 3,4-Dihydroxyphenylacetate => 2-Hydroxy-5-carboxymethylmuconate semialdehyde. 3,4-Dihydroxyphenylacetate + Oxygen <=> 2-Hydroxy-5-carboxymethylmuconate semialdehyde (R03303, EC 1.13.11.15). Catalysed by 3,4-dihydroxyphenylacetate 2,3-dioxygenase: VY86_12520.
(2) 2-Hydroxy-5-carboxymethylmuconate semialdehyde => 5-Carboxymethyl-2-hydroxymuconate. 2-Hydroxy-5-carboxymethylmuconate semialdehyde + NAD+ + H2O <=> 5-Carboxymethyl-2-hydroxymuconate + NADH + H+ (R04418, EC 1.2.1.60). Catalysed by 5-carboxymethyl-2-hydroxymuconic-semialdehyde dehydrogenase: VY86_12515.
(3) 5-Carboxymethyl-2-hydroxymuconate <=> 5-Carboxy-2-oxohept-3-enedioate (R04379, EC 5.3.3.10). Catalysed by 5-carboxymethyl-2-hydroxymuconate isomerase: VY86_12525.
(4) 5-Carboxy-2-oxohept-3-enedioate => 2-Hydroxyhepta-2,4-dienedioate. 5-Carboxy-2-oxohept-3-enedioate <=> 2-Hydroxyhepta-2,4-dienedioate + CO2 (R04380, EC 4.1.1.68). Catalysed by 5-oxopent-3-ene-1,2,5-tricarboxylate decarboxylase / 2-hydroxyhepta-2,4-diene-1,7-dioate isomerase: VY86_12505, VY86_12510.
(5) 2-Hydroxyhepta-2,4-dienedioate => 2-Oxohept-3-enedioate. 2-Oxohept-3-enedioate <=> 2-Hydroxyhepta-2,4-dienedioate (R04134, EC 5.3.3.-). Catalysed by 5-oxopent-3-ene-1,2,5-tricarboxylate decarboxylase / 2-hydroxyhepta-2,4-diene-1,7-dioate isomerase: VY86_12505, VY86_12510.

Trans-cinnamate degradation, trans-cinnamate => acetyl-CoA (module M00545, partly present)
(1) trans-Cinnamate => cis-3-(3-Carboxyethenyl)-3,5-cyclohexadiene-1,2-diol. trans-Cinnamate + Oxygen + NADH + H+ <=> cis-3-(3-Carboxyethenyl)-3,5-cyclohexadiene-1,2-diol + NAD+ (R06783, EC 1.14.12.19). Catalysed by 3-phenylpropionate/trans-cinnamate dioxygenase ferredoxin reductase component: VY86_20015; 3-phenylpropionate/trans-cinnamate dioxygenase subunit alpha: VY86_20040; 3-phenylpropionate/trans-cinnamate dioxygenase subunit beta: VY86_20035; 3-phenylpropionate/trans-cinnamate dioxygenase ferredoxin component: VY86_20030.
(2) cis-3-(3-Carboxyethenyl)-3,5-cyclohexadiene-1,2-diol => trans-2,3-Dihydroxycinnamate. cis-3-(3-Carboxyethenyl)-3,5-cyclohexadiene-1,2-diol + NAD+ <=> trans-2,3-Dihydroxycinnamate + NADH + H+ (R06785, EC 1.3.1.87). Catalysed by 2,3-dihydroxy-2,3-dihydrophenylpropionate dehydrogenase: VY86_20025.
(3) From the substrate of step 1: trans-Cinnamate => trans-3-Hydroxycinnamate. Reaction R06781. No gene is listed for this step.
(4) trans-3-Hydroxycinnamate => trans-2,3-Dihydroxycinnamate. Reaction R06787. No gene is listed for this step.
(5) trans-2,3-Dihydroxycinnamate => 2-Hydroxy-6-ketononatrienedioate. trans-2,3-Dihydroxycinnamate + Oxygen <=> 2-Hydroxy-6-ketononatrienedioate (R06788, EC 1.13.11.16). Catalysed by 2,3-dihydroxyphenylpropionate 1,2-dioxygenase: VY86_20020.
(6) 2-Hydroxy-6-ketononatrienedioate => 2-Hydroxy-2,4-pentadienoate. 2-Hydroxy-6-ketononatrienedioate + H2O <=> 2-Hydroxy-2,4-pentadienoate + Fumarate (R06789, EC 3.7.1.14). Catalysed by 2-hydroxy-6-oxonona-2,4-dienedioate hydrolase: VY86_20050.
(7) 2-Hydroxy-2,4-pentadienoate => 4-Hydroxy-2-oxopentanoate. Reaction R02601. No gene is listed for this step.
(8) 4-Hydroxy-2-oxopentanoate => Acetaldehyde. Reaction R00750. No gene is listed for this step.
(9) Acetaldehyde => Acetyl-CoA. Acetaldehyde + CoA + NAD+ <=> Acetyl-CoA + NADH + H+ (R00228, EC 1.2.1.10). Catalysed by acetaldehyde dehydrogenase / alcohol dehydrogenase: VY86_18955.

Further reactions
- 2-Hydroxymuconate <=> gamma-Oxalocrotonate (R03966, EC 5.3.2.6). Catalysed by 4-oxalocrotonate tautomerase: VY86_09545, VY86_20095.
- 2-Hydroxy-5-methyl-cis,cis-muconate <=> 2-Oxo-5-methyl-cis-muconate (R05389, EC 5.3.2.6). Catalysed by 4-oxalocrotonate tautomerase: VY86_09545, VY86_20095.
- Succinate + 2-Hydroxy-2,4-pentadienoate => 2-Hydroxy-6-oxonona-2,4-diene-1,9-dioate. 2-Hydroxy-2,4-pentadienoate + Succinate <=> 2-Hydroxy-6-oxonona-2,4-diene-1,9-dioate + H2O (R02603, EC 3.7.1.14). Catalysed by 2-hydroxy-6-oxonona-2,4-dienedioate hydrolase: VY86_20050.
- 2-Carboxy-2,5-dihydro-5-oxofuran-2-acetate => 2-Oxo-2,3-dihydrofuran-5-acetate. 2-Carboxy-2,5-dihydro-5-oxofuran-2-acetate <=> 2-Oxo-2,3-dihydrofuran-5-acetate + CO2 (R03470, EC 4.1.1.44). Catalysed by 4-carboxymuconolactone decarboxylase: VY86_02970.
- Phenol => 4-Hydroxybenzoate. 4-Hydroxybenzoate <=> Phenol + CO2 (R01238, EC 4.1.1.61). Catalysed by flavin prenyltransferase: VY86_00365.
- 4-Hydroxyphenylacetate => 3,4-Dihydroxyphenylacetate. 4-Hydroxyphenylacetate + Oxygen + NADH + H+ <=> 3,4-Dihydroxyphenylacetate + NAD+ + H2O (R02698, EC 1.14.14.9). Catalysed by 4-hydroxyphenylacetate 3-monooxygenase: VY86_09160, VY86_13810; flavin reductase (NADH): hpaC (VY86_13815).
- 3-(2,3-Dihydroxyphenyl)propanoate => 2-Hydroxy-6-oxonona-2,4-diene-1,9-dioate. 3-(2,3-Dihydroxyphenyl)propanoate + Oxygen <=> 2-Hydroxy-6-oxonona-2,4-diene-1,9-dioate (R04376, EC 1.13.11.16). Catalysed by 2,3-dihydroxyphenylpropionate 1,2-dioxygenase: VY86_20020.
- Phenylpropanoate => cis-3-(Carboxy-ethyl)-3,5-cyclo-hexadiene-1,2-diol. Phenylpropanoate + Oxygen + NADH + H+ <=> cis-3-(Carboxy-ethyl)-3,5-cyclo-hexadiene-1,2-diol + NAD+ (R06782, EC 1.14.12.19). Catalysed by 3-phenylpropionate/trans-cinnamate dioxygenase ferredoxin reductase component: VY86_20015; 3-phenylpropionate/trans-cinnamate dioxygenase subunit alpha: VY86_20040; 3-phenylpropionate/trans-cinnamate dioxygenase subunit beta: VY86_20035; 3-phenylpropionate/trans-cinnamate dioxygenase ferredoxin component: VY86_20030.
- cis-3-(Carboxy-ethyl)-3,5-cyclo-hexadiene-1,2-diol => 3-(2,3-Dihydroxyphenyl)propanoate. cis-3-(Carboxy-ethyl)-3,5-cyclo-hexadiene-1,2-diol + NAD+ <=> 3-(2,3-Dihydroxyphenyl)propanoate + NADH + H+ (R06784, EC 1.3.1.87). Catalysed by 2,3-dihydroxy-2,3-dihydrophenylpropionate dehydrogenase: VY86_20025.
- 1-Hydroxymethylnaphthalene => 1-Naphthaldehyde. 1-Hydroxymethylnaphthalene + NAD+ <=> 1-Naphthaldehyde + NADH + H+ (R06917, EC 1.1.1.1). Catalysed by S-(hydroxymethyl)glutathione dehydrogenase / alcohol dehydrogenase: VY86_10820; acetaldehyde dehydrogenase / alcohol dehydrogenase: VY86_18955; alcohol dehydrogenase: VY86_15475.
- (2-Naphthyl)methanol => 2-Naphthaldehyde. (2-Naphthyl)methanol + NAD+ <=> 2-Naphthaldehyde + NADH + H+ (R06927, EC 1.1.1.1). Catalysed by S-(hydroxymethyl)glutathione dehydrogenase / alcohol dehydrogenase: VY86_10820; acetaldehyde dehydrogenase / alcohol dehydrogenase: VY86_18955; alcohol dehydrogenase: VY86_15475.

Modules complete in this genome
- Homoprotocatechuate degradation, homoprotocatechuate => 2-oxohept-3-enedioate (M00533)
